De Novo Triacylglycerol Biosynthesis TG(i-24:0/14:0/14:0) (SMP0111709, PW112752)

Organism: Bos taurus
Category: Metabolite Pathway / Metabolic
Propagated by homology from SMP0042540

Reactions and transport:
1. NADH + Dihydroxyacetone phosphate + Hydrogen Ion => NAD + Glycerol 3-phosphate; catalysed by Glycerol-3-phosphate dehydrogenase [NAD(+)], cytoplasmic (GPD1)
2. Isotetracosanoyl-CoA + Glycerol 3-phosphate => Coenzyme A + LPA(i-24:0/0:0); catalysed by Dihydroxyacetone phosphate acyltransferase (GNPAT)
3. Transport: LPA(i-24:0/0:0) [Mitochondrial Outer Membrane] => LPA(i-24:0/0:0) [Endoplasmic Reticulum Membrane]
4. LPA(i-24:0/0:0) + Tetradecanoyl-CoA => Coenzyme A + PA(i-24:0/14:0); catalysed by 1-acyl-sn-glycerol-3-phosphate acyltransferase alpha (AGPAT1)
5. Water + PA(i-24:0/14:0) => Phosphate + DG(i-24:0/14:0/0:0); catalysed by Lipin 1 (LPIN1)
6. Tetradecanoyl-CoA + DG(i-24:0/14:0/0:0) => Coenzyme A + TG(i-24:0/14:0/14:0); catalysed by Diacylglycerol O-acyltransferase 1 (DGAT1)

Linked pathways:
Glycolysis via Dihydroxyacetone phosphate

Proteins:
Glycerol-3-phosphate dehydrogenase [NAD(+)], cytoplasmic (GPD1, Q5EA88); Dihydroxyacetone phosphate acyltransferase (GNPAT, A4IF87); Lipin 1 (LPIN1, E1BPE8); Diacylglycerol O-acyltransferase 1 (DGAT1, Q8MK44); 1-acyl-sn-glycerol-3-phosphate acyltransferase alpha (AGPAT1, Q95JH2)

Metabolites:
Coenzyme A; DG(i-24:0/14:0/0:0); Dihydroxyacetone phosphate; Glycerol 3-phosphate; Hydrogen Ion; Isotetracosanoyl-CoA; LPA(i-24:0/0:0); NAD; NADH; PA(i-24:0/14:0); Phosphate; TG(i-24:0/14:0/14:0); Tetradecanoyl-CoA; Water

Summary:
A triglyceride (TG, triacylglycerol, TAG, or triacylglyceride) is an ester derived from glycerol and three fatty acids. Triglycerides are the main constituents of body fat in humans and other animals, as well as vegetable fat. They are also present in the blood to enable the bidirectional transference of adipose fat and blood glucose from the liver, and are a major component of human skin oils (Wikipedia). De novo biosynthesis of triglycerides is also known as the phosphatidic acid pathway, and it is mainly associated with the liver and adipose tissue. All membrane-localized enzymes are coloured dark green in the image. First, dihydroxyacetone phosphate (or glycerone phosphate) from glycolysis is used by the cytosolic enzyme glycerol-3-phosphate dehydrogenase [NAD(+)] to synthesize sn-glycerol 3-phosphate. Second, the mitochondrial outer membrane enzyme glycerol-3-phosphate acyltransferase esterifies an acyl-group to the sn-1 position of sn-glycerol 3-phosphate to form 1-acyl-sn-glycerol 3-phosphate (lysophosphatidic acid or LPA). The next three steps are localized to the endoplasmic reticulum membrane. The enzyme 1-acyl-sn-glycerol-3-phosphate acyltransferase converts LPA into phosphatidic acid (1,2-diacyl-sn-glycerol 3-phosphate) by esterifying an acyl-group to the sn-2 position of the glycerol backbone. Next, magnesium-dependent phosphatidate phosphatase catalyzes the conversion of phosphatidic acid into diacylglycerol. Last, the enzyme diacylglycerol O-acyltransferase synthesizes triacylglycerol from diacylglycerol and a fatty acyl-CoA.

References:
PMID 8944226, PMID 16305752, PMID 11860120, PMID 19393038, PMID 11827942, PMID 12077321